Citrate cycle (TCA cycle) in Thermodesulfatator indicus (strain DSM 15286 / JCM 11887 / CIR29812)
Subsystem of Path2Models BMID000000141076, a genome-scale metabolic model of Thermodesulfatator indicus (strain DSM 15286 / JCM 11887 / CIR29812). It holds 17 reactions and 22 genes.
The model assigns no subsystems; reactions are grouped by the KEGG pathway of their KEGG reaction, so a group may be only a fragment of its pathway. Arrows are two-way because the pipeline did not curate directions.

- H(+) + oxalatosuccinate(3-) <-> CO(2) + 2-oxoglutarate in the intracellular. oxalosuccinate carboxy-lyase (2-oxoglutarate-forming) (EC 1.1.1.41, 1.1.1.42, 4.1.1.-), encoded by Thein_1828 or MetaCyc_GI6G_1873_MONOMER.
- NAD(+) + isocitrate(3-) <-> NADH(2-) + CO(2) + 2-oxoglutarate in the intracellular. Isocitrate:NAD+ oxidoreductase (decarboxylating) (EC 1.1.1.286, 1.1.1.41), encoded by Thein_1828.
- H(+) + CO(2) + reduced ferredoxin + acetyl-CoA(4-) <-> CoA + oxidized ferredoxin + pyruvate in the intracellular. pyruvate:ferredoxin 2-oxidoreductase (CoA-acetylating) (EC 1.2.7.-, 1.2.7.1), encoded by Thein_1418 or Thein_1419 or Thein_1420 or Thein_1421 or MetaCyc_GI6G_1452_MONOMER or MetaCyc_GI6G_1453_MONOMER.
- pyruvate + ATP + bicarbonate <-> H(+) + oxaloacetate + ADP + phosphate in the intracellular. Pyruvate:carbon-dioxide ligase (ADP-forming) (EC 6.4.1.1), encoded by Thein_0972 or MetaCyc_GI6G_1000_MONOMER or MetaCyc_GI6G_2043_MONOMER.
- H(+) + NADH(2-) + oxaloacetate <-> NAD(+) + (S)-malate in the intracellular. (S)-malate:NAD+ oxidoreductase (EC 1.1.1.299, 1.1.1.37, 1.1.1.38), encoded by Thein_1427 or MetaCyc_GI6G_1463_MONOMER.
- H2O + fumarate(2-) <-> (S)-malate in the intracellular. (S)-malate hydro-lyase (fumarate-forming) (EC 4.2.1.2), encoded by Thein_0959 or Thein_1985 or MetaCyc_GI6G_986_MONOMER.
- H(+) + NADH(2-) + Enzyme N6-(lipoyl)lysine <-> dihydrolipoylprotein + NAD(+) in the intracellular. enzyme N6-(dihydrolipoyl)lysine:NAD+ oxidoreductase (EC 1.8.1.4), encoded by Thein_1418 or Thein_1419 or Thein_1420 or Thein_1421.
- dihydrolipoylprotein + acetyl-CoA(4-) <-> CoA + [Dihydrolipoyllysine-residue acetyltransferase] S-acetyldihydrolipoyllysine in the intracellular. acetyl-CoA:enzyme N6-(dihydrolipoyl)lysine S-acetyltransferase (EC 2.3.1.12), encoded by Thein_1418 or Thein_1419 or Thein_1420 or Thein_1421.
- H(+) + [Dihydrolipoyllysine-residue acetyltransferase] S-acetyldihydrolipoyllysine + Thiamine diphosphate <-> 2-Hydroxyethyl-ThPP + Enzyme N6-(lipoyl)lysine in the intracellular. R03270 (EC 1.2.4.1), encoded by Thein_1418 or Thein_1419 or Thein_1420 or Thein_1421.
- H(+) + H(+) + pyruvate + Thiamine diphosphate <-> CO(2) + 2-Hydroxyethyl-ThPP in the intracellular. pyruvate:thiamin diphosphate acetaldehydetransferase (decarboxylating) (EC 1.2.4.1, 2.2.1.6, 4.1.1.1), encoded by Thein_1918 or Thein_1919 or Thein_1418 or Thein_1419 or Thein_1420 or Thein_1421.
- CO(2) + ADP + phosphoenolpyruvate <-> ATP + oxaloacetate in the intracellular. ATP:oxaloacetate carboxy-lyase (transphosphorylating;phosphoenolpyruvate-forming) (EC 4.1.1.49), encoded by Thein_1767 or MetaCyc_GI6G_1812_MONOMER.
- H(+) + oxaloacetate + GTP <-> CO(2) + GDP(2-) + phosphoenolpyruvate in the intracellular. GTP:oxaloacetate carboxy-lyase (adding GTP;phosphoenolpyruvate-forming) (EC 4.1.1.32), encoded by Thein_1767 or MetaCyc_GI6G_1812_MONOMER.
- H(+) + CO(2) + phosphoenolpyruvate + IDP <-> ITP(3-) + oxaloacetate in the intracellular. ITP:oxaloacetate carboxy-lyase (adding ITP; phosphoenolpyruvate-forming) (EC 4.1.1.32, 4.1.1.49), encoded by Thein_1767.
- H2O + acetyl-CoA(4-) + oxaloacetate <-> H(+) + CoA + citrate in the intracellular. acetyl-CoA:oxaloacetate C-acetyltransferase (thioester-hydrolysing) (EC 2.3.3.1, 2.3.3.3, 4.1.3.7), no gene assigned.
- H2O + cis-aconitate(3-) <-> citrate in the intracellular. citrate hydro-lyase (cis-aconitate-forming) (EC 4.2.1.3, 4.2.1.4), encoded by Thein_1615 or MetaCyc_GI6G_1656_MONOMER.
- H(+) + oxalatosuccinate(3-) + NADPH <-> NADP(+) + isocitrate(3-) in the intracellular. Isocitrate:NADP+ oxidoreductase (EC 1.1.1.42), encoded by Thein_1828.
- H2O + cis-aconitate(3-) <-> isocitrate(3-) in the intracellular. isocitrate hydro-lyase (cis-aconitate-forming) (EC 4.2.1.3), encoded by Thein_1615.